Glycolysis/gluconeogenesis in Sulfolobus solfataricus P2
Subsystem of AGORA 1.03 Sulfolobus solfataricus P2, a genome-scale metabolic model of Sulfolobus solfataricus P2. It holds 23 reactions and 38 genes.

- acetate + ATP + Coenzyme A → Acetyl-CoA + AMP + Diphosphate in the cytosol. Acetyl Coenzyme A Synthetase (EC 6.2.1.1), encoded by g.637.peg.388 or g.637.peg.98 or g.637.peg.1096 or g.637.peg.1200 or g.637.peg.448.
- S-Acetyldihydrolipoamide + Coenzyme A ⇌ Acetyl-CoA + dihydrolipoamide in the cytosol. pyruvate dehydrogenase (dihydrolipoamide) reversible (EC 2.3.1.12, 2.3.1.168), encoded by g.637.peg.638 or g.637.peg.530.
- dihydrolipoamide + Nicotinamide adenine dinucleotide → proton + lipoamide + Nicotinamide adenine dinucleotide - reduced in the cytosol. pyruvate dehydrogenase (dihydrolipoamide dehydrogenase), encoded by (g.637.peg.759 or g.637.peg.59) or (g.637.peg.1437 or g.637.peg.564).
- proton + lipoamide + pyruvate → S-Acetyldihydrolipoamide + carbon dioxide in the cytosol. pyruvate dehydrogenase (lipoamide) (EC 1.2.4.1), no gene assigned.
- ethanol + Nicotinamide adenine dinucleotide ⇌ acetaldehyde + proton + Nicotinamide adenine dinucleotide - reduced in the cytosol. alcohol dehydrogenase (ethanol) (EC 1.1.1.1, 1.1.1.71), encoded by (g.637.peg.1477 or g.637.peg.1264 or g.637.peg.1415 or g.637.peg.1257 or g.637.peg.1863 or g.637.peg.116 or g.637.peg.2408) or (g.637.peg.1264 or g.637.peg.1415 or g.637.peg.1257 or g.637.peg.116 or g.637.peg.2408 or g.637.peg.1863 or g.637.peg.1477).
- D-Glycerate 2-phosphate ⇌ Water + Phosphoenolpyruvate in the cytosol. Enolase (EC 4.2.1.11), encoded by 273057.1.peg.828.
- ADP + proton + Phosphoenolpyruvate → ATP + pyruvate in the cytosol. Pyruvate Kinase (EC 2.7.1.40), encoded by g.637.peg.2666.
- ATP + Water + pyruvate → AMP + 2 proton + Phosphoenolpyruvate + hydrogenphosphate in the cytosol. phosphoenolpyruvate synthase (EC 2.7.9.2), encoded by g.637.peg.2730 or g.637.peg.1624.
- beta-D-glucose 6-phosphate ⇌ D-Fructose 6-phosphate in the cytosol. beta-D-Glucose 6-phosphate ketol-isomerase (EC 5.3.1.9), encoded by g.637.peg.1612.
- ATP + D-Fructose 6-phosphate → ADP + D-Fructose 1,6-bisphosphate + proton in the cytosol. Phosphofructokinase (EC 2.7.1.11), no gene assigned.
- D-Fructose 1,6-bisphosphate ⇌ Dihydroxyacetone phosphate + Glyceraldehyde 3-phosphate in the cytosol. Fructose-Bisphosphate Aldolase (EC 4.1.2.13), no gene assigned.
- Dihydroxyacetone phosphate ⇌ Glyceraldehyde 3-phosphate in the cytosol. Triose-Phosphate Isomerase (EC 5.3.1.1), encoded by 273057.1.peg.2349.
- Glyceraldehyde 3-phosphate + Nicotinamide adenine dinucleotide + hydrogenphosphate ⇌ 3-Phospho-D-glyceroyl phosphate + proton + Nicotinamide adenine dinucleotide - reduced in the cytosol. Glyceraldehyde-3-Phosphate Dehydrogenase (EC 1.2.1.12, 1.2.1.59), encoded by 273057.1.peg.481.
- 3-Phospho-D-glyceroyl phosphate + Water → 3-Phospho-D-glycerate + proton + hydrogenphosphate in the cytosol. Acylphosphatase (EC 3.6.1.7), encoded by g.637.peg.2070 or g.637.peg.1337.
- 3-Phospho-D-glycerate + ATP ⇌ 3-Phospho-D-glyceroyl phosphate + ADP in the cytosol. Phosphoglycerate Kinase (EC 2.7.2.3), encoded by 273057.1.peg.480.
- 3-Phospho-D-glyceroyl phosphate ⇌ 2,3-bisphosphonato-D-glycerate(5-) + proton in the cytosol. Diphosphoglyceromutase (EC 5.4.2.4), encoded by g.637.peg.2956 or g.637.peg.347.
- Glyceraldehyde 3-phosphate + Nicotinamide adenine dinucleotide phosphate + hydrogenphosphate ⇌ 3-Phospho-D-glyceroyl phosphate + proton + Nicotinamide adenine dinucleotide phosphate - reduced in the cytosol. D-Glyceraldehyde-3-phosphate:NADP+ oxidoreductase(phosphorylating), encoded by 273057.1.peg.1476 or 273057.1.peg.1670 or 273057.1.peg.2925.
- D-Glycerate 2-phosphate ⇌ 3-Phospho-D-glycerate in the cytosol. Phosphoglycerate Mutase (EC 5.4.2.1, 5.4.2.11, 5.4.2.12), encoded by 273057.1.peg.2038 or 273057.1.peg.378.
- D-Fructose 1,6-bisphosphate + Water → D-Fructose 6-phosphate + hydrogenphosphate in the cytosol. Fructose-Bisphosphatase (EC 3.1.3.11), encoded by g.637.peg.1250.
- D-Glucose 6-phosphate ⇌ D-Fructose 6-phosphate in the cytosol. Glucose-6-Phosphate Isomerase (EC 5.3.1.9), encoded by 273057.1.peg.2076.
- ATP + D-glucose → ADP + D-Glucose 6-phosphate + proton in the cytosol. Hexokinase (D-Glucose:ATP) (EC 2.7.1.1, 2.7.1.2), no gene assigned.
- D-Glucose 1-phosphate ⇌ D-Glucose 6-phosphate in the cytosol. Phosphoglucomutase (EC 5.4.2.2, 5.4.2.5, 5.4.2.8), no gene assigned.
- GTP + Oxaloacetate → carbon dioxide + GDP + Phosphoenolpyruvate in the cytosol. Phosphoenolpyruvate Carboxykinase (GTP), encoded by 273057.1.peg.2299.